One subsystem of Achromobacter xylosoxidans GCA_001299115.1 (cristalzucsd/Achromobacter_xylosoxidans), a genome-scale metabolic model of Achromobacter xylosoxidans: 190 reactions and 155 genes (part 2 of 2).
The model file names no subsystems; reactions are grouped by the subsystem or pathway that their identifiers have in BiGG, VMH, KEGG or MetaCyc, so a group may be only a fragment of its pathway.

94. Pyridoxine 5'-phosphate oxidase, EC 1.4.3.5
   O2 + Pyridoxine 5'-phosphate => Pyridoxal 5'-phosphate + Hydrogen peroxide  (cytoplasm)
   Genes: G_CUI94520__46__1 [CUI94520.1]

95. GTP cyclohydrolase II (25drapp), EC 3.5.4.25
   3 H2O + GTP => 2 H+ + Diphosphate + Formate + 2,5-Diamino-6-(ribosylamino)-4-(3H)-pyrimidinone 5'-phosphate  (cytoplasm)
   Genes: G_CUI59678__46__1 [CUI59678.1]

96. Diaminohydroxyphosphoribosylaminopryrimidine deaminase (25drapp), EC 3.5.4.26
   H+ + H2O + 2,5-Diamino-6-(ribosylamino)-4-(3H)-pyrimidinone 5'-phosphate => 5-Amino-6-(5'-phosphoribosylamino)uracil + Ammonium  (cytoplasm)
   Genes: G_CUJ59779__46__1 [CUJ59779.1]

97. 5-amino-6-(5-phosphoribosylamino)uracil reductase, EC 1.1.1.193
   H+ + 5-Amino-6-(5'-phosphoribosylamino)uracil + Nicotinamide adenine dinucleotide phosphate - reduced => Nicotinamide adenine dinucleotide phosphate + 5-Amino-6-(5'-phosphoribitylamino)uracil  (cytoplasm)
   Genes: G_CUJ59779__46__1 [CUJ59779.1]

98. Pyrimidine phosphatase, EC 3.1.3.104, 3.1.3.-
   H2O + 5-Amino-6-(5'-phosphoribitylamino)uracil => Phosphate + 4-(1-D-Ribitylamino)-5-aminouracil  (cytoplasm)

99. 4-amino-4-deoxychorismate synthase, EC 2.6.1.85
   Chorismate + L-Glutamine => L-Glutamate + 4-amino-4-deoxychorismate  (cytoplasm)
   Genes: G_CUJ46552__46__1 [CUJ46552.1] and (G_CUI94979__46__1 [CUI94979.1] or G_CUI94979__46__1 [CUI94979.1])

100. 4-aminobenzoate synthase, EC 4.1.3.38
   4-amino-4-deoxychorismate => H+ + Pyruvate + 4-Aminobenzoate  (cytoplasm)
   Genes: G_CUI94957__46__1 [CUI94957.1]

101. Dihydropteroate synthase, EC 2.5.1.15
   6-hydroxymethyl-dihydropterin pyrophosphate + 4-Aminobenzoate => Diphosphate + Dihydropteroate  (cytoplasm)
   Genes: G_CUI73474__46__1 [CUI73474.1]

102. Dihydrofolate synthase, EC 6.3.2.12, 6.3.2.17
   ATP + L-Glutamate + Dihydropteroate => H+ + ADP + Phosphate + 7,8-Dihydrofolate  (cytoplasm)
   Genes: G_CUI78284__46__1 [CUI78284.1]

103. Dihydrofolate reductase, EC 1.5.1.3
   H+ + Nicotinamide adenine dinucleotide phosphate - reduced + 7,8-Dihydrofolate <=> 5,6,7,8-Tetrahydrofolate + Nicotinamide adenine dinucleotide phosphate  (cytoplasm)
   Genes: G_CUI57998__46__1 [CUI57998.1]

104. P-aminobenzoyl-glutamate hydrolase
   H2O + 4-aminobenzoyl-glutamate <=> L-Glutamate + 4-Aminobenzoate  (cytoplasm)
   Genes: G_CUJ04549__46__1 [CUJ04549.1]

105. Glutamyl-tRNA synthetase, EC 6.1.1.17, 6.1.1.24
   ATP + L-Glutamate + TRNA (Glu) => L-Glutamyl-tRNA(Glu) + Diphosphate + AMP  (cytoplasm)
   Genes: G_CUJ59324__46__1 [CUJ59324.1]

106. Glutamyl-tRNA reductase, EC 1.2.1.70
   H+ + L-Glutamyl-tRNA(Glu) + Nicotinamide adenine dinucleotide phosphate - reduced => L-Glutamate 1-semialdehyde + Nicotinamide adenine dinucleotide phosphate + TRNA (Glu)  (cytoplasm)

107. Glutamate-1-semialdehyde aminotransferase, EC 5.4.3.8
   L-Glutamate 1-semialdehyde <=> 5-Amino-4-oxopentanoate  (cytoplasm)
   Genes: G_CUJ73341__46__1 [CUJ73341.1]

108. Porphobilinogen synthase, EC 4.2.1.24
   2 5-Amino-4-oxopentanoate => H+ + 2 H2O + Porphobilinogen  (cytoplasm)
   Genes: G_CUJ29451__46__1 [CUJ29451.1]

109. Hydroxymethylbilane synthase, EC 2.5.1.61, 4.3.1.8
   H2O + 4 Porphobilinogen => 4 Ammonium + Hydroxymethylbilane  (cytoplasm)
   Genes: G_CUJ15959__46__1 [CUJ15959.1]

110. Uroporphyrinogen-III synthase, EC 4.2.1.75
   Hydroxymethylbilane => Uroporphyrinogen III + H2O  (cytoplasm)
   Genes: G_CUJ15985__46__1 [CUJ15985.1]

111. Uroporphyrinogen decarboxylase (uroporphyrinogen III), EC 4.1.1.37
   4 H+ + Uroporphyrinogen III => Coproporphyrinogen III + 4 CO2  (cytoplasm)
   Genes: G_CUJ47289__46__1 [CUJ47289.1]

112. Oxygen Independent coproporphyrinogen-III oxidase, EC 1.3.98.3, 1.3.99.22
   2 S-Adenosyl-L-methionine + Coproporphyrinogen III => 2 L-Methionine + 2 5'-Deoxyadenosine + Protoporphyrinogen IX + 2 CO2  (cytoplasm)
   Genes: G_CUJ58044__46__1 [CUJ58044.1]

113. Protoporphyrinogen oxidase (aerobic), EC 1.3.3.4
   1.5 O2 + Protoporphyrinogen IX => Protoporphyrin + 3 H2O  (cytoplasm)
   Genes: G_CUI39614__46__1 [CUI39614.1]

114. Protoporphyrinogen oxidase (anaerobic), EC 1.3.3.4
   3 Fumarate + Protoporphyrinogen IX => Protoporphyrin + 3 Succinate  (cytoplasm)

115. Coproporphyrinogen oxidase (O2 required), EC 1.3.3.3
   2 H+ + O2 + Coproporphyrinogen III => 2 H2O + Protoporphyrinogen IX + 2 CO2  (cytoplasm)
   Genes: G_CUJ19820__46__1 [CUJ19820.1]

116. Uroporphyrinogen methyltransferase, EC 2.1.1.107
   2 S-Adenosyl-L-methionine + Uroporphyrinogen III => H+ + Dihydrosirohydrochlorin + 2 S-Adenosyl-L-homocysteine  (cytoplasm)
   Genes: G_CUI69274__46__1 [CUI69274.1] or G_CUJ16001__46__1 [CUJ16001.1]

117. Sirohydrochlorin dehydrogenase (NAD), EC 1.3.1.76
   Nicotinamide adenine dinucleotide + Dihydrosirohydrochlorin => H+ + Sirohydrochlorin + Nicotinamide adenine dinucleotide - reduced  (cytoplasm)
   Genes: G_CUI69274__46__1 [CUI69274.1]

118. O-Phospho-4-hydroxy-L-threonine:2-oxoglutarate aminotransferase, EC 2.6.1.52
   2-Oxo-3-hydroxy-4-phosphobutanoate + L-Glutamate <=> 2-Oxoglutarate + O-Phospho-4-hydroxy-L-threonine  (cytoplasm)
   Genes: G_CUJ06585__46__1 [CUJ06585.1]

119. Gamma-glutamylcysteine synthetase, EC 6.3.2.2
   L-Cysteine + ATP + L-Glutamate => H+ + ADP + Phosphate + Gamma-L-Glutamyl-L-cysteine  (cytoplasm)
   Genes: G_CUJ48326__46__1 [CUJ48326.1]

120. Glutathione synthetase, EC 6.3.2.3
   ATP + Glycine + Gamma-L-Glutamyl-L-cysteine => H+ + Reduced glutathione + ADP + Phosphate  (cytoplasm)
   Genes: G_CUJ57951__46__1 [CUJ57951.1]

121. FAD reductase, EC 1.5.1.37, 1.5.1.36, 1.5.1.45
   H+ + Nicotinamide adenine dinucleotide - reduced + Flavin adenine dinucleotide oxidized => Flavin adenine dinucleotide reduced + Nicotinamide adenine dinucleotide  (cytoplasm)
   Genes: G_CUJ20731__46__1 [CUJ20731.1]

122. GTP diphosphokinase, EC 2.7.6.5
   ATP + GTP => H+ + Guanosine 3'-diphosphate 5'-triphosphate + AMP  (cytoplasm)
   Genes: G_CUJ10765__46__1 [CUJ10765.1]

123. Guanosine-5'-triphosphate,3'-diphosphate diphosphatase, EC 3.6.1.40, 3.6.1.11
   Guanosine 3'-diphosphate 5'-triphosphate + H2O => H+ + Phosphate + Guanosine 3',5'-bis(diphosphate)  (cytoplasm)
   Genes: G_CUI73597__46__1 [CUI73597.1] or G_CUI73597__46__1 [CUI73597.1]

124. Guanosine-3',5'-bis(diphosphate) 3'-diphosphatase, EC 3.1.7.2
   H2O + Guanosine 3',5'-bis(diphosphate) => GDP + Diphosphate  (cytoplasm)
   Genes: G_CUI83506__46__1 [CUI83506.1]

125. Guanosine 3'-diphosphate 5'-triphosphate 3'-diphosphatase, EC 3.1.7.2
   Guanosine 3'-diphosphate 5'-triphosphate + H2O => Diphosphate + GTP  (cytoplasm)
   Genes: G_CUI83506__46__1 [CUI83506.1]

126. Acyl-carrier protein synthase, EC 2.7.8.7
   Apoprotein + Coenzyme A => H+ + Adenosine 3',5'-bisphosphate + Acyl carrier protein  (cytoplasm)
   Genes: G_CUJ52422__46__1 [CUJ52422.1]

127. Aspartate 1-decarboxylase, EC 4.1.1.15, 4.1.1.11
   H+ + L-Aspartate => Beta-Alanine + CO2  (cytoplasm)
   Genes: G_CUJ20707__46__1 [CUJ20707.1]

128. Pantothenate synthase, EC 6.3.2.1
   Beta-Alanine + ATP + (R)-Pantoate => H+ + (R)-Pantothenate + Diphosphate + AMP  (cytoplasm)
   Genes: G_CUJ49845__46__1 [CUJ49845.1]

129. Pantothenate kinase, EC 2.7.1.33
   (R)-Pantothenate + ATP => H+ + ADP + D-4'-Phosphopantothenate  (cytoplasm)
   Genes: G_CUJ27793__46__1 [CUJ27793.1]

130. Phosphopantothenate-cysteine ligase, EC 6.3.2.5
   CTP + L-Cysteine + D-4'-Phosphopantothenate => H+ + Diphosphate + CMP + N-((R)-4-Phosphopantothenoyl)-L-cysteine  (cytoplasm)
   Genes: G_CUI37219__46__1 [CUI37219.1]

131. Phosphopantothenoylcysteine decarboxylase, EC 4.1.1.36
   H+ + N-((R)-4-Phosphopantothenoyl)-L-cysteine => Pantetheine 4'-phosphate + CO2  (cytoplasm)
   Genes: G_CUI37219__46__1 [CUI37219.1]

132. Pantetheine-phosphate adenylyltransferase, EC 2.7.7.3
   H+ + Pantetheine 4'-phosphate + ATP => Diphosphate + Dephospho-CoA  (cytoplasm)
   Genes: G_CUI59371__46__1 [CUI59371.1]

133. Dephospho-CoA kinase, EC 2.7.1.24
   ATP + Dephospho-CoA => H+ + ADP + Coenzyme A  (cytoplasm)
   Genes: G_CUJ49912__46__1 [CUJ49912.1]

134. NAD synthase (nh3), EC 6.3.5.1, 6.3.1.5
   Ammonium + ATP + Deamino-NAD+ => H+ + Nicotinamide adenine dinucleotide + Diphosphate + AMP  (cytoplasm)
   Genes: G_CUJ70546__46__1 [CUJ70546.1]

135. 1-Deoxy-D-xylulose kinase, EC 2.7.1
   1-deoxy-D-xylulose + ATP => H+ + ADP + 1-deoxy-D-xylulose 5-phosphate  (cytoplasm)
   Genes: G_CUJ49781__46__1 [CUJ49781.1]

136. Thiamine kinase, EC 2.7.1.89
   ATP + Thiamin => H+ + ADP + Thiamin monophosphate  (cytoplasm)
   Genes: G_CUJ73367__46__1 [CUJ73367.1] or G_CUJ26270__46__1 [CUJ26270.1]

137. GTP cyclohydrolase I, EC 3.5.4.16
   H2O + GTP => H+ + 2-Amino-4-hydroxy-6-(erythro-1,2,3-trihydroxypropyl)dihydropteridine triphosphate + Formate  (cytoplasm)
   Genes: G_CUJ14923__46__1 [CUJ14923.1] or G_CUJ14923__46__1 [CUJ14923.1] or G_CUJ35528__46__1 [CUJ35528.1]

138. Dihydroneopterin triphosphate pyrophosphatase, EC 3.6.1.67
   H2O + 2-Amino-4-hydroxy-6-(erythro-1,2,3-trihydroxypropyl)dihydropteridine triphosphate => H+ + Dihydroneopterin monophosphate + Diphosphate  (cytoplasm)
   Genes: G_CUJ50165__46__1 [CUJ50165.1]

139. Dihydroneopterin monophosphate dephosphorylase, EC 3.6.1.-
   Dihydroneopterin monophosphate + H2O => Phosphate + Dihydroneopterin  (cytoplasm)

140. Dihydroneopterin epimerase
   Dihydroneopterin <=> Dihydromonapterin  (cytoplasm)
   Genes: G_CUJ46750__46__1 [CUJ46750.1]

141. Dihydroneopterin aldolase reversible, EC 4.1.2.25
   Dihydroneopterin <=> 6-hydroxymethyl dihydropterin + Glycolaldehyde  (cytoplasm)
   Genes: G_CUJ46750__46__1 [CUJ46750.1]

142. 6-hydroxymethyl-dihydropterin pyrophosphokinase, EC 2.7.6.3
   ATP + 6-hydroxymethyl dihydropterin => H+ + 6-hydroxymethyl-dihydropterin pyrophosphate + AMP  (cytoplasm)
   Genes: G_CUI93665__46__1 [CUI93665.1]

143. 6-carboxy-5,6,7,8-tetrahydropterin synthase, EC 4.1.2.50
   H2O + 2-Amino-4-hydroxy-6-(erythro-1,2,3-trihydroxypropyl)dihydropteridine triphosphate => H+ + Inorganic triphosphate + 6-carboxy-5,6,7,8-tetrahydropterin + Acetaldehyde  (cytoplasm)
   Genes: G_CUJ34934__46__1 [CUJ34934.1]

144. Cob(I)alamin adenosyltransferase, EC 2.5.1.17
   H+ + Cob(I)alamin + ATP <=> Adenosylcobalamin + Inorganic triphosphate  (cytoplasm)
   Genes: G_CUJ27461__46__1 [CUJ27461.1]

145. Cobinamide adenyltransferase, EC 2.5.1.17
   H+ + ATP + Cobinamide <=> Inorganic triphosphate + Adenosyl cobinamide  (cytoplasm)
   Genes: G_CUJ27461__46__1 [CUJ27461.1]

146. Adenosyl cobinamide kinase, EC 2.7.1.156
   ATP + Adenosyl cobinamide => H+ + ADP + Adenosyl cobinamide phosphate  (cytoplasm)
   Genes: G_CUJ29184__46__1 [CUJ29184.1]

147. GDP diphosphokinase, EC 2.7.6.5
   ATP + GDP => H+ + Guanosine 3',5'-bis(diphosphate) + AMP  (cytoplasm)
   Genes: G_CUJ10765__46__1 [CUJ10765.1]

148. NADP phosphatase, EC 3.1.3.2, 3.1.3.-, 3.1.3.1
   Nicotinamide adenine dinucleotide phosphate + H2O => Nicotinamide adenine dinucleotide + Phosphate  (cytoplasm)
   Genes: G_CUI52095__46__1 [CUI52095.1]

149. Erythrose 4-phosphate dehydrogenase, EC 1.2.1.72
   Nicotinamide adenine dinucleotide + D-Erythrose 4-phosphate + H2O <=> 2 H+ + Nicotinamide adenine dinucleotide - reduced + 4-Phospho-D-erythronate  (cytoplasm)
   Genes: G_CUI69842__46__1 [CUI69842.1]

150. Erythronate 4-phosphate (4per) dehydrogenase, EC 1.1.1.290
   Nicotinamide adenine dinucleotide + 4-Phospho-D-erythronate <=> H+ + 2-Oxo-3-hydroxy-4-phosphobutanoate + Nicotinamide adenine dinucleotide - reduced  (cytoplasm)
   Genes: G_CUJ69541__46__1 [CUJ69541.1] or G_CUJ46711__46__1 [CUJ46711.1] or G_CUJ48457__46__1 [CUJ48457.1] or G_CUJ48768__46__1 [CUJ48768.1] or G_CUJ61707__46__1 [CUJ61707.1] or G_CUJ66329__46__1 [CUJ66329.1] or G_CUI86493__46__1 [CUI86493.1] or G_CUI28759__46__1 [CUI28759.1] or G_CUI39155__46__1 [CUI39155.1] or G_CUI40942__46__1 [CUI40942.1]

151. FAD reductase, EC 1.5.1.45, 1.5.1.30
   H+ + Nicotinamide adenine dinucleotide phosphate - reduced + Flavin adenine dinucleotide oxidized => Flavin adenine dinucleotide reduced + Nicotinamide adenine dinucleotide phosphate  (cytoplasm)
   Genes: G_CUI71670__46__1 [CUI71670.1]

152. S-adenosylmethione:2-demthylmenaquinole methyltransferase (menaquinone 8), EC 2.1.1.163
   S-Adenosyl-L-methionine + 2-Demethylmenaquinol 8 => H+ + S-Adenosyl-L-homocysteine + Menaquinol 8  (cytoplasm)
   Genes: G_CUJ48929__46__1 [CUJ48929.1]

153. 7-cyano-7-carbaguanine synthase, EC 6.3.4.20
   Ammonium + ATP + 7-deaza-7-carboxyguanine => 7-cyano-7-carbaguanine + H+ + ADP + Phosphate + H2O  (cytoplasm)
   Genes: G_CUJ71886__46__1 [CUJ71886.1]

154. 7-cyano-7-deazaguanine reductase, EC 1.7.1.13
   7-cyano-7-carbaguanine + 3 H+ + 2 Nicotinamide adenine dinucleotide phosphate - reduced => 7-aminomethyl-7-deazaguanine + 2 Nicotinamide adenine dinucleotide phosphate  (cytoplasm)
   Genes: G_CUJ52580__46__1 [CUJ52580.1]

155. SUF [4Fe-4S] Transfer
   4 H+ + SufBCD with bound [4Fe-4S] cluster => SufBCD scaffold complex + [4Fe-4S] iron-sulfur cluster  (cytoplasm)
   Genes: G_CUI35008__46__1 [CUI35008.1]

156. Lipoyl(octanoyl) transferase
   H+ + Octanoyl-ACP (n-C8:0ACP) => Octanoate (protein bound) + Acyl carrier protein  (cytoplasm)
   Genes: G_CUJ27569__46__1 [CUJ27569.1]

157. Lipoate-ATP adenylate transferase, EC 6.3.1.20, 2.7.7.63
   ATP + Lipoate => Diphosphate + Lipoyl-AMP  (cytoplasm)
   Genes: G_CUI79663__46__1 [CUI79663.1]

158. 1,4-dihydroxy-2-napthoyl-CoA synthase
   H+ + O-Succinylbenzoyl-CoA => H2O + 1,4-dihydroxy-2-napthoyl-CoA  (cytoplasm)
   Genes: G_CUJ66618__46__1 [CUJ66618.1]

159. 1,4-dihydroxy-2-napthoyl-CoA thioesterase
   H2O + 1,4-dihydroxy-2-napthoyl-CoA => H+ + 1,4-Dihydroxy-2-naphthoate + Coenzyme A  (cytoplasm)
   Genes: G_CUJ61587__46__1 [CUJ61587.1]

160. Tyrosine lyase, EC 4.1.99.19
   L-Tyrosine + S-Adenosyl-L-methionine + Nicotinamide adenine dinucleotide phosphate - reduced => H+ + P-Cresol + L-Methionine + 5'-Deoxyadenosine + Nicotinamide adenine dinucleotide phosphate + Dehydroglycine  (cytoplasm)
   Genes: G_CUJ49072__46__1 [CUJ49072.1]

161. 4-Hydroxy-L-threonine kinase, EC 2.7.1
   ATP + 4-Hydroxy-L-threonine => H+ + ADP + O-Phospho-4-hydroxy-L-threonine  (cytoplasm)

162. 4-amino-2-methyl-5-phosphomethylpyrimidine synthetase
   Nicotinamide adenine dinucleotide + 5-amino-1-(5-phospho-D-ribosyl)imidazole + H2O => 3 H+ + 4-Amino-2-methyl-5-phosphomethylpyrimidine + Nicotinamide adenine dinucleotide - reduced + 2 Formate  (cytoplasm)
   Genes: G_CUJ23789__46__1 [CUJ23789.1]

163. 3-methyl-2-oxobutanoate hydroxymethyltransferase, EC 2.1.2.11
   3-Methyl-2-oxobutanoate + 5,10-Methylenetetrahydrofolate + H2O => 5,6,7,8-Tetrahydrofolate + 2-Dehydropantoate  (cytoplasm)
   Genes: G_CUJ43994__46__1 [CUJ43994.1]

164. 2-dehydropantoate 2-reductase, EC 1.1.1.169
   H+ + 2-Dehydropantoate + Nicotinamide adenine dinucleotide phosphate - reduced => Nicotinamide adenine dinucleotide phosphate + (R)-Pantoate  (cytoplasm)
   Genes: G_CUJ69848__46__1 [CUJ69848.1]

165. Chorismate pyruvate lyase, EC 4.1.3.40
   Chorismate => 4-Hydroxybenzoate + Pyruvate  (cytoplasm)
   Genes: G_CUJ70958__46__1 [CUJ70958.1]

166. Biotin sulfoxide reductase, EC 1.-.-.-
   H+ + Nicotinamide adenine dinucleotide phosphate - reduced + D-biotin d-sulfoxide => Nicotinamide adenine dinucleotide phosphate + H2O + Biotin  (cytoplasm)
   Genes: G_CUI62424__46__1 [CUI62424.1]

167. Malonyl-CoA methyltransferase
   S-Adenosyl-L-methionine + Malonyl CoA => Malonyl-CoA methyl ester + S-Adenosyl-L-homocysteine  (cytoplasm)
   Genes: G_CUJ52682__46__1 [CUJ52682.1]

168. 3-Oxo-glutaryl-[ACP] methyl ester synthase
   H+ + Malonyl-CoA methyl ester + Malonyl-[acyl-carrier protein] => 3-Oxo-glutaryl-[acyl-carrier protein] methyl ester + Coenzyme A + CO2  (cytoplasm)
   Genes: G_CUJ10285__46__1 [CUJ10285.1]

169. 3-Oxo-glutaryl-[ACP] methyl ester reductase
   H+ + 3-Oxo-glutaryl-[acyl-carrier protein] methyl ester + Nicotinamide adenine dinucleotide phosphate - reduced => 3-Hydroxyglutaryl-[acyl-carrier protein] methyl ester + Nicotinamide adenine dinucleotide phosphate  (cytoplasm)
   Genes: G_CUJ10235__46__1 [CUJ10235.1]

170. 3-Oxo-glutaryl-[ACP] methyl ester dehydratase, EC 4.2.1.59
   3-Hydroxyglutaryl-[acyl-carrier protein] methyl ester => Enoylglutaryl-[acyl-carrier protein] methyl ester + H2O  (cytoplasm)
   Genes: G_CUJ56891__46__1 [CUJ56891.1] or G_CUI78785__46__1 [CUI78785.1]

171. Enoylglutaryl-[ACP] methyl ester reductase, EC 1.3.1.10
   H+ + Enoylglutaryl-[acyl-carrier protein] methyl ester + Nicotinamide adenine dinucleotide phosphate - reduced => Glutaryl-[acyl-carrier protein] methyl ester + Nicotinamide adenine dinucleotide phosphate  (cytoplasm)
   Genes: G_CUI69927__46__1 [CUI69927.1]

172. 3-Oxo-pimeloyl-[ACP] methyl ester synthase
   H+ + Glutaryl-[acyl-carrier protein] methyl ester + Malonyl-[acyl-carrier protein] => 3-Oxo-pimeloyl-[acyl-carrier protein] methyl ester + CO2 + Acyl carrier protein  (cytoplasm)
   Genes: G_CUJ10179__46__1 [CUJ10179.1]

173. 3-Oxo-pimeloyl-[ACP] methyl ester reductase
   H+ + 3-Oxo-pimeloyl-[acyl-carrier protein] methyl ester + Nicotinamide adenine dinucleotide phosphate - reduced => 3-Hydroxypimeloyl-[acyl-carrier protein] methyl ester + Nicotinamide adenine dinucleotide phosphate  (cytoplasm)
   Genes: G_CUJ10235__46__1 [CUJ10235.1]

174. 3-Oxo-pimeloyl-[ACP] methyl ester dehydratase, EC 4.2.1.59
   3-Hydroxypimeloyl-[acyl-carrier protein] methyl ester => Enoylpimeloyl-[acyl-carrier protein] methyl ester + H2O  (cytoplasm)
   Genes: G_CUJ56891__46__1 [CUJ56891.1] or G_CUI78785__46__1 [CUI78785.1]

175. Enoylpimeloyl-[ACP] methyl ester reductase, EC 1.3.1.10
   H+ + Enoylpimeloyl-[acyl-carrier protein] methyl ester + Nicotinamide adenine dinucleotide phosphate - reduced => Pimeloyl-[acyl-carrier protein] methyl ester + Nicotinamide adenine dinucleotide phosphate  (cytoplasm)
   Genes: G_CUI69927__46__1 [CUI69927.1]

176. Pimeloyl-[ACP] methyl ester esterase, EC 3.1.1.85
   Pimeloyl-[acyl-carrier protein] methyl ester + H2O => Pimeloyl-[acyl-carrier protein] + Methanol  (cytoplasm)
   Genes: G_CUJ52698__46__1 [CUJ52698.1]

177. 2-succinyl-6-hydroxy-2,4-cyclohexadiene 1-carboxylate synthase, EC 4.2.99.20
   2-succinyl-5-enolpyruvyl-6-hydroxy-3-cyclohexene-1-carboxylate => 2-Succinyl-6-hydroxy-2,4-cyclohexadiene-1-carboxylate + Pyruvate  (cytoplasm)
   Genes: G_CUJ18517__46__1 [CUJ18517.1]

178. O-succinylbenzoate-CoA synthase, EC 4.2.1.113
   2-Succinyl-6-hydroxy-2,4-cyclohexadiene-1-carboxylate => O-Succinylbenzoate + H2O  (cytoplasm)
   Genes: G_CUJ37324__46__1 [CUJ37324.1]

179. NAD nucleosidase, EC 3.5.1.-, 3.2.2.5, 3.2.2.6
   Nicotinamide adenine dinucleotide + H2O => H+ + ADPribose + Nicotinamide  (cytoplasm)
   Genes: G_CUJ49296__46__1 [CUJ49296.1]

180. Nicotinamidase, EC 3.5.1.19
   Nicotinamide + H2O => Ammonium + Nicotinate  (cytoplasm)
   Genes: G_CUJ29025__46__1 [CUJ29025.1]

181. Nicotinic acid mononucleotide pyrophosphorylase, EC 6.3.4.21
   ATP + H2O + 5-Phospho-alpha-D-ribose 1-diphosphate + Nicotinate => ADP + Phosphate + Diphosphate + Nicotinate D-ribonucleotide  (cytoplasm)
   Genes: G_CUJ10869__46__1 [CUJ10869.1]

182. Hydroxyethylthiazole kinase, EC 2.7.1.50
   ATP + 4-Methyl-5-(2-hydroxyethyl)-thiazole => H+ + ADP + 4-Methyl-5-(2-phosphoethyl)-thiazole  (cytoplasm)
   Genes: G_CUI33989__46__1 [CUI33989.1]

183. L-aspartate oxidase, EC 1.4.3.16
   L-Aspartate + O2 => H+ + Hydrogen peroxide + Iminoaspartate  (cytoplasm)
   Genes: G_CUJ43853__46__1 [CUJ43853.1]

184. Quinolinate synthase, EC 2.5.1.72
   Dihydroxyacetone phosphate + Iminoaspartate => Quinolinate + Phosphate + 2 H2O  (cytoplasm)
   Genes: G_CUJ43876__46__1 [CUJ43876.1]

185. Nicotinate-nucleotide diphosphorylase (carboxylating), EC 2.4.2.19
   2 H+ + Quinolinate + 5-Phospho-alpha-D-ribose 1-diphosphate => Diphosphate + Nicotinate D-ribonucleotide + CO2  (cytoplasm)
   Genes: G_CUJ60626__46__1 [CUJ60626.1]

186. L-aspartate oxidase, EC 1.5.99
   L-Aspartate + Fumarate => H+ + Iminoaspartate + Succinate  (cytoplasm)
   Genes: G_CUJ43853__46__1 [CUJ43853.1]

187. L-aspartate oxidase
   L-Aspartate + Ubiquinone-8 => H+ + Ubiquinol-8 + Iminoaspartate  (cytoplasm)
   Genes: G_CUJ43853__46__1 [CUJ43853.1]

188. Cyclic pyranopterin monophosphate synthase, EC 4.1.99.18
   H2O + GTP => Cyclic pyranopterin monophosphate + Diphosphate  (cytoplasm)
   Genes: G_CUJ36688__46__1 [CUJ36688.1] and G_CUI68397__46__1 [CUI68397.1]

189. Glutathione hydralase (periplasmic), EC 3.4.19.13
   H2O + Reduced glutathione => Cys Gly + L-Glutamate  (periplasm)
   Genes: G_CUI94115__46__1 [CUI94115.1]

190. (L-seryl)adenylate synthase
   H+ + L-Serine + ATP <=> Diphosphate + L-seryl-AMP  (cytoplasm)
   Genes: G_CUI43933__46__1 [CUI43933.1]

Subsystem: Cofactor and Prosthetic Group Biosynthesis